A KEGG organism pathway
Organism: Raphanus sativus (radish) (Eukaryotes > Plants > Eudicots > Mustard family)
Projected from a reference pathway through KEGG orthologs, so not all of it need apply to this organism.

Reaction sequence 1:
1. D-Fructose 6-phosphate => D-Glucosamine 6-phosphate. L-Glutamine + D-Fructose 6-phosphate <=> L-Glutamate + D-Glucosamine 6-phosphate (R00768, EC 2.6.1.16). Catalysed by glutamine---fructose-6-phosphate transaminase (isomerizing): 108856294, 108856384.
2. D-Glucosamine 6-phosphate => N-Acetyl-D-glucosamine 6-phosphate. Acetyl-CoA + D-Glucosamine 6-phosphate <=> CoA + N-Acetyl-D-glucosamine 6-phosphate (R02058, EC 2.3.1.4). Catalysed by glucosamine-phosphate N-acetyltransferase: 108814555, 108817921, 108821416.
3. N-Acetyl-D-glucosamine 6-phosphate <=> N-Acetyl-alpha-D-glucosamine 1-phosphate (R08193, EC 5.4.2.3). Catalysed by phosphoacetylglucosamine mutase: 108814236, 108844015, 130509362, 130509367.
4. N-Acetyl-alpha-D-glucosamine 1-phosphate => UDP-N-acetyl-alpha-D-glucosamine. UTP + N-Acetyl-alpha-D-glucosamine 1-phosphate <=> Diphosphate + UDP-N-acetyl-alpha-D-glucosamine (R00416, EC 2.7.7.23). Catalysed by UDP-N-acetylglucosamine/UDP-N-acetylgalactosamine diphosphorylase: 108812910, 108820838, 108829879.

Reaction sequence 2:
1. alpha-D-Glucose => alpha-D-Glucose 6-phosphate. ATP + alpha-D-Glucose <=> ADP + alpha-D-Glucose 6-phosphate (R01786, EC 2.7.1.1). Catalysed by hexokinase: 108805526, 108813374, 108813963, 108823542, 108841414, 108856432, 108862834, 130499403.
2. alpha-D-Glucose 6-phosphate => D-Glucose 1-phosphate. D-Glucose 1-phosphate <=> alpha-D-Glucose 6-phosphate (R00959, EC 5.4.2.2). Catalysed by phosphoglucomutase: 108813230, 108822094, 108822590, 108828634, 130504324, 130506558, 130506835.
3. D-Glucose 1-phosphate => UDP-glucose. UTP + D-Glucose 1-phosphate <=> Diphosphate + UDP-glucose (R00289, EC 2.7.7.64, 2.7.7.9). Catalysed by UTP--glucose-1-phosphate uridylyltransferase: 108805303, 108809021, 108844290, 130494379, 130496163, 130501354, 130507153, 130509402; UDP-sugar pyrophosphorylase: 108805857.

Reaction sequence 3:
1. UDP-glucose => UDP-glucuronate. UDP-glucose + H2O + 2 NAD+ <=> UDP-glucuronate + 2 NADH + 2 H+ (R00286, EC 1.1.1.22). Catalysed by UDPglucose 6-dehydrogenase: 108817796, 108830003, 108830649, 108843116, 108847876, 108855014.
2. UDP-glucuronate => UDP-D-xylose. UDP-glucuronate <=> UDP-D-xylose + CO2 (R01384, EC 4.1.1.35). Catalysed by UDP-glucuronate decarboxylase: 108806968, 108817118, 108831260, 108831288, 108836183, 108843723, 108847357, 108847897, 108855652, 108855891, 108861984, 130506138; UDP-apiose/xylose synthase: 130502079.
3. UDP-D-xylose <=> UDP-L-arabinose. UDP-L-arabinose <=> UDP-D-xylose (R01473, EC 5.1.3.5). Catalysed by UDP-arabinose 4-epimerase: 108805697, 108815839, 108821375, 108826782, 108849773, 108852162.

Reaction sequence 4:
1. UDP-glucose => UDP-4-dehydro-6-deoxy-D-glucose. UDP-glucose <=> UDP-4-dehydro-6-deoxy-D-glucose + H2O (R00293, EC 4.2.1.76). Catalysed by UDP-glucose 4,6-dehydratase: 108810682, 108813360, 108827055, 108845322, 108862441, 108862707.
2. UDP-4-dehydro-6-deoxy-D-glucose <=> UDP-4-keto-rhamnose (R08704, EC 1.1.1.-, 5.1.3.-). Catalysed by 3,5-epimerase/4-reductase: 108828721, 108840297, 130510578.
3. UDP-4-keto-rhamnose => UDP-L-rhamnose. UDP-4-keto-rhamnose + NADPH + H+ <=> UDP-L-rhamnose + NADP+ (R08705, EC 1.1.1.-). Catalysed by 3,5-epimerase/4-reductase: 108828721, 108840297, 130510578.

Reaction sequence 5:
1. myo-Inositol => D-Glucuronate. myo-Inositol + Oxygen <=> D-Glucuronate + H2O (R01184, EC 1.13.99.1). Catalysed by inositol oxygenase: 108807408, 108810564, 108823835, 108838889, 108842773, 108852217, 130503510.
2. D-Glucuronate => D-Glucuronate 1-phosphate. ATP + D-Glucuronate <=> ADP + D-Glucuronate 1-phosphate (R01476, EC 2.7.1.43). Catalysed by glucuronokinase: 108816381, 108861588.
3. D-Glucuronate 1-phosphate => UDP-glucuronate. UTP + D-Glucuronate 1-phosphate <=> Diphosphate + UDP-glucuronate (R01381, EC 2.7.7.64). Catalysed by UDP-sugar pyrophosphorylase: 108805857.

Reaction sequence 6:
1. D-Mannose => D-Mannose 6-phosphate. ATP + D-Mannose <=> ADP + D-Mannose 6-phosphate (R01326, EC 2.7.1.1). Catalysed by hexokinase: 108805526, 108813374, 108813963, 108823542, 108841414, 108856432, 108862834, 130499403.
2. D-Mannose 6-phosphate <=> D-Mannose 1-phosphate (R01818, EC 5.4.2.8). Catalysed by phosphomannomutase: 108812264, 108835752, 108846992, 108851937, 130503976, 130509450.
3. D-Mannose 1-phosphate => GDP-mannose. GTP + D-Mannose 1-phosphate <=> Diphosphate + GDP-mannose (R00885, EC 2.7.7.13). Catalysed by mannose-1-phosphate guanylyltransferase: 108817254, 108817255, 108818173, 108827461, 108847863, 108851547, 108851644, 108855869, 130505656, 130509064.

Reaction sequence 7:
1. L-Arabinose => beta-L-Arabinose 1-phosphate. ATP + L-Arabinose <=> ADP + beta-L-Arabinose 1-phosphate (R01754, EC 2.7.1.46). Catalysed by L-arabinokinase: 108823928, 108843635.
2. beta-L-Arabinose 1-phosphate => UDP-L-arabinose. UTP + beta-L-Arabinose 1-phosphate <=> Diphosphate + UDP-L-arabinose (R03077, EC 2.7.7.64). Catalysed by UDP-sugar pyrophosphorylase: 108805857.

Reaction sequence 8:
1. GDP-mannose => GDP-4-dehydro-6-deoxy-D-mannose. GDP-mannose <=> GDP-4-dehydro-6-deoxy-D-mannose + H2O (R00888, EC 4.2.1.47). Catalysed by GDPmannose 4,6-dehydratase: 108809867, 108812417, 108813254, 108822062, 108851440, 108855665.
2. GDP-4-dehydro-6-deoxy-D-mannose => GDP-L-fucose. GDP-L-fucose + NADP+ <=> GDP-4-dehydro-6-deoxy-D-mannose + NADPH + H+ (R05692, EC 1.1.1.271). Catalysed by GDP-L-fucose synthase: 108805219, 108823465.

Reaction sequence 9:
1. L-Fucose => L-Fucose 1-phosphate. ATP + L-Fucose <=> ADP + L-Fucose 1-phosphate (R03161, EC 2.7.1.52). Catalysed by fucokinase / fucose-1-phosphate guanylyltransferase: 108862914.
2. L-Fucose 1-phosphate => GDP-L-fucose. GTP + L-Fucose 1-phosphate <=> Diphosphate + GDP-L-fucose (R01951, EC 2.7.7.30). Catalysed by fucokinase / fucose-1-phosphate guanylyltransferase: 108862914.

Reaction sequence 10 (genes listed for only part of it):
1. D-Ribulose 5-phosphate => D-Arabinose 5-phosphate. D-Arabinose 5-phosphate <=> D-Ribulose 5-phosphate (R01530, EC 5.3.1.13). Catalysed by arabinose-5-phosphate isomerase: 108817820.
2. D-Arabinose 5-phosphate => 3-Deoxy-D-manno-octulosonate 8-phosphate. 3-Deoxy-D-manno-octulosonate 8-phosphate + Orthophosphate <=> Phosphoenolpyruvate + D-Arabinose 5-phosphate + H2O (R03254, EC 2.5.1.55). Catalysed by 2-dehydro-3-deoxyphosphooctonate aldolase (KDO 8-P synthase): 108815792.
3. 3-Deoxy-D-manno-octulosonate 8-phosphate => 3-Deoxy-D-manno-octulosonate. Reaction R03350. No gene is listed for this step.
4. 3-Deoxy-D-manno-octulosonate => CMP-3-deoxy-D-manno-octulosonate. CTP + 3-Deoxy-D-manno-octulosonate <=> Diphosphate + CMP-3-deoxy-D-manno-octulosonate (R03351, EC 2.7.7.38). Catalysed by 3-deoxy-manno-octulosonate cytidylyltransferase (CMP-KDO synthetase): 108819286, 108821208, 108857669.

Further reactions:
* D-Fructose 6-phosphate <=> D-Mannose 6-phosphate. D-Mannose 6-phosphate <=> D-Fructose 6-phosphate (R00772, EC 5.3.1.8). Catalysed by mannose-6-phosphate isomerase: 108813024, 108813370, 108836645, 108863363, 130495136.
* N-Acetyl-alpha-D-galactosamine 1-phosphate => UDP-N-acetyl-D-galactosamine. UTP + N-Acetyl-alpha-D-galactosamine 1-phosphate <=> Diphosphate + UDP-N-acetyl-D-galactosamine (R10183, EC 2.7.7.83). Catalysed by UDP-N-acetylglucosamine/UDP-N-acetylgalactosamine diphosphorylase: 108812910, 108820838, 108829879.
* N-Acetyl-D-glucosamine => N-Acetyl-D-glucosamine 6-phosphate. ATP + N-Acetyl-D-glucosamine <=> ADP + N-Acetyl-D-glucosamine 6-phosphate (R01201, EC 2.7.1.59). Catalysed by N-acetylglucosamine kinase: 108839405.
* alpha-D-Galactose 1-phosphate => UDP-alpha-D-galactose. UDP-glucose + alpha-D-Galactose 1-phosphate <=> D-Glucose 1-phosphate + UDP-alpha-D-galactose (R00955, EC 2.7.7.12). Catalysed by UDPglucose--hexose-1-phosphate uridylyltransferase: 108816397.
* UDP-glucuronate <=> UDP-D-galacturonate (R01385, EC 5.1.3.6). Catalysed by UDP-glucuronate 4-epimerase: 108812794, 108826938, 108827822, 108847748, 108854601, 108862792, 108863196, 130501236, 130501760, 130504123, 130505358.
* UDP-glucose <=> UDP-alpha-D-galactose (R00291, EC 5.1.3.2). Catalysed by UDP-glucose 4-epimerase: 108807535, 108818710, 108823831, 108826046, 108827895, 108842137, 108852637, 130494749, 130500367, 130511540.
* D-Glucose 1-phosphate => ADP-glucose. ATP + D-Glucose 1-phosphate <=> Diphosphate + ADP-glucose (R00948, EC 2.7.7.27). Catalysed by glucose-1-phosphate adenylyltransferase: 108805128, 108806969, 108814339, 108835925, 108840046, 108845579, 108854292, 108855217, 130511008.
* GDP-mannose <=> GDP-L-galactose (R00889, EC 5.1.3.18). Catalysed by GDP-D-mannose 3', 5'-epimerase: 108809026, 108836738, 108855455.
* GDP-mannose <=> GDP-L-gulose (R07672, EC 5.1.3.18). Catalysed by GDP-D-mannose 3', 5'-epimerase: 108809026, 108836738, 108855455.
* alpha-D-Glucose 6-phosphate <=> D-Fructose 6-phosphate (R13199, EC 5.3.1.9). Catalysed by glucose-6-phosphate isomerase: 108828647, 108843444, 108855561.
* UDP-glucose => UDP-6-sulfoquinovose. UDP-glucose + Sulfite <=> UDP-6-sulfoquinovose + H2O (R05775, EC 3.13.1.1). Catalysed by UDP-sulfoquinovose synthase: 108823028, 108855863, 130511954.
* UDP-glucuronate => UDP-apiose. UDP-glucuronate <=> UDP-apiose + CO2 (R01386). Catalysed by UDP-apiose/xylose synthase: 130502079.
* UDP-L-arabinose <=> UDP-L-arabinofuranose (R09009, EC 5.4.99.30). Catalysed by reversibly glycosylated polypeptide / UDP-arabinopyranose mutase: 108806360, 108818070, 108818378, 108818472, 108839368, 108845048, 108846728, 108847296, 108856297, 108856322, 108856413, 108861988, 130512344.
* D-Fructose => D-Fructose 6-phosphate. ATP + D-Fructose <=> ADP + D-Fructose 6-phosphate (R00760, EC 2.7.1.1, 2.7.1.4). Catalysed by hexokinase: 108805526, 108813374, 108813963, 108823542, 108841414, 108856432, 108862834, 130499403; fructokinase: 108812155, 108816530, 108818427, 108818674, 108828408, 108831128, 108831683, 108834639, 108845333, 108846364, 108846389, 108847449, 108855632, 108857287, 108859660, 130502993, 130507015, 130507317, 130509475.
* D-Glucosamine => D-Glucosamine 6-phosphate. ATP + D-Glucosamine <=> ADP + D-Glucosamine 6-phosphate (R01961, EC 2.7.1.1). Catalysed by hexokinase: 108805526, 108813374, 108813963, 108823542, 108841414, 108856432, 108862834, 130499403.
* D-Galacturonate => 1-Phospho-alpha-D-galacturonate. ATP + D-Galacturonate <=> ADP + 1-Phospho-alpha-D-galacturonate (R01980, EC 2.7.1.44). Catalysed by galacturonokinase: 108859507.
* N-Acetyl-D-galactosamine => N-Acetyl-alpha-D-galactosamine 1-phosphate. N-Acetyl-D-galactosamine + ATP <=> N-Acetyl-alpha-D-galactosamine 1-phosphate + ADP (R08967, EC 2.7.1.157). Catalysed by N-acetylgalactosamine kinase: 108805417, 108809455.

The pathway described above: Biosynthesis of nucleotide sugars - Raphanus sativus (radish)
KEGG pathway rsz01250
Class: Pathway map

Modules complete in this genome:
* UDP-Glc biosynthesis, Glc => UDP-Glc (M00549)
* UDP-GlcNAc biosynthesis, eukaryotes, Fru-6P => UDP-GlcNAc (M00892)
* UDP-L-Ara biosynthesis, L-Ala => UDP-L-Ala (M00998)
* GDP-L-Fuc biosynthesis, GDP-Man => GDP-L-Fuc (M01016)
* UDP-Xyl/L-Ara biosynthesis, UDP-Glc => UDP-Xyl => UDP-L-Ala (M00997)
* UDP-GlcA/GalA biosynthesis, UDP-Glc => UDP-GlcA => UDP-GalA (M00999)
* UDP-L-Rha biosynthesis, UDP-Glc => UDP-L-Rha (M01021)
* UDP-GlcA biosynthesis, myo-inositol => GlcA => UDP-GlcA (M00994)
* UDP-GlcNAc biosynthesis, GlcNAc => UDP-GlcNAc (M01003)
* GDP-Man biosynthesis, Man => GDP-Man (M01015)
* GDP-L-Fuc biosynthesis, L-Fuc => GDP-L-Fuc (M01001)
* GDP-Man biosynthesis, Fru-6P => GDP-Man (M01000)
